Pyrimidine synthesis in Shewanella baltica
Subsystem of Shewanella_baltica_S5_bc05_testmultiplegenomes (TheMEMOLab/SalmonMicrobialGenomeAtlas_SMGA), a genome-scale metabolic model of Shewanella baltica. It holds 20 reactions and 9 genes.

- 2 ATP + L-glutamine + H2O + Bicarbonate => 2 ADP + Carbamoyl phosphate + L-glutamate + 2 H+ + phosphate in the cytosol. Carbamoyl-Phosphate Synthase (Glutamine-Hydrolysing) (EC 6.3.5.5), encoded by Shewanella_baltica_S5_bc05__testmultiplegenomes.RAST.CDS.996 and Shewanella_baltica_S5_bc05__testmultiplegenomes.RAST.CDS.997.
- L-aspartate + Carbamoyl phosphate => N-Carbamoyl-L-aspartate + H+ + phosphate in the cytosol. aspartate carbamoyltransferase (EC 2.1.3.2), encoded by Shewanella_baltica_S5_bc05__testmultiplegenomes.RAST.CDS.3279.
- (S)-dihydroorotate + H2O <=> N-Carbamoyl-L-aspartate + H+ in the cytosol. Dihydroorotase (EC 3.5.2.3), encoded by Shewanella_baltica_S5_bc05__testmultiplegenomes.RAST.CDS.3505.
- ATP + L-glutamine + H2O + UTP => ADP + CTP + L-glutamate + 2 H+ + phosphate in the cytosol. CTP Synthase (Glutamine) (EC 6.3.4.2), encoded by Shewanella_baltica_S5_bc05__testmultiplegenomes.RAST.CDS.1182.
- (S)-dihydroorotate + Ubiquinone-8 => Orotate + Ubiquinol-8 in the cytosol. dihydoorotic acid dehydrogenase (quinone8), encoded by Shewanella_baltica_S5_bc05__testmultiplegenomes.RAST.CDS.2524.
- Orotate + 5-Phospho-alpha-D-ribose 1-diphosphate => Orotidine 5-phosphate + Diphosphate in the cytosol. Orotidine-5-phosphate pyrophosphate phosphoribosyltransferase, encoded by Shewanella_baltica_S5_bc05__testmultiplegenomes.RAST.CDS.4242.
- H+ + Orotidine 5-phosphate => CO2 + UMP in the cytosol. Orotidine-5-Phosphate Decarboxylase (EC 4.1.1.23), encoded by Shewanella_baltica_S5_bc05__testmultiplegenomes.RAST.CDS.2356.
- (S)-dihydroorotate + Menaquinone 8 => Menaquinol 8 + Orotate in the cytosol. dihydroorotic acid (menaquinone-8), encoded by Shewanella_baltica_S5_bc05__testmultiplegenomes.RAST.CDS.2524.
- Cytidine + dCTP => CMP + dCDP + H+ in the cytosol. cytidine kinase (dCTP:Cytidine), encoded by Shewanella_baltica_S5_bc05__testmultiplegenomes.RAST.CDS.2549.
- Cytidine + dUTP => CMP + dUDP + H+ in the cytosol. cytidine kinase (dUTP:Cytidine), encoded by Shewanella_baltica_S5_bc05__testmultiplegenomes.RAST.CDS.2549.
- Cytidine + dATP => CMP + dADP + H+ in the cytosol. cytidine kinase (dATP:Cytidine), encoded by Shewanella_baltica_S5_bc05__testmultiplegenomes.RAST.CDS.2549.
- Cytidine + dGTP => CMP + dGDP + H+ in the cytosol. cytidine kinase (dGTP:Cytidine), encoded by Shewanella_baltica_S5_bc05__testmultiplegenomes.RAST.CDS.2549.
- Cytidine + dTTP => CMP + dTDP + H+ in the cytosol. cytidine kinase (dTTP:Cytidine), encoded by Shewanella_baltica_S5_bc05__testmultiplegenomes.RAST.CDS.2549.
- ITP(3-) + Uridine => H+ + IDP(3-) + UMP in the cytosol. uridine kinase (ITP:Uridine) (EC 2.7.1.48), encoded by Shewanella_baltica_S5_bc05__testmultiplegenomes.RAST.CDS.2549.
- Uridine + UTP => H+ + UDP + UMP in the cytosol. uridine kinase (UTP:Uridine), encoded by Shewanella_baltica_S5_bc05__testmultiplegenomes.RAST.CDS.2549.
- dCTP + Uridine => dCDP + H+ + UMP in the cytosol. uridine kinase (dCTP:Uridine), encoded by Shewanella_baltica_S5_bc05__testmultiplegenomes.RAST.CDS.2549.
- dUTP + Uridine => dUDP + H+ + UMP in the cytosol. uridine kinase (dUTP:Uridine), encoded by Shewanella_baltica_S5_bc05__testmultiplegenomes.RAST.CDS.2549.
- dATP + Uridine => dADP + H+ + UMP in the cytosol. uridine kinase (dATP:Uridine), encoded by Shewanella_baltica_S5_bc05__testmultiplegenomes.RAST.CDS.2549.
- dGTP + Uridine => dGDP + H+ + UMP in the cytosol. uridine kinase (dGTP:Uridine), encoded by Shewanella_baltica_S5_bc05__testmultiplegenomes.RAST.CDS.2549.
- dTTP + Uridine => dTDP + H+ + UMP in the cytosol. uridine kinase (dTTP:Uridine), encoded by Shewanella_baltica_S5_bc05__testmultiplegenomes.RAST.CDS.2549.